Arginine and proline metabolism - Bacillus anthracis A0248
KEGG pathway bai00330
Organism: Bacillus anthracis A0248 (Prokaryotes > Bacteria > Bacilli > Bacillus)
Genes are placed on KEGG's reference pathway by orthology. The organism may not use every step.
Class: Metabolism > Amino acid metabolism

Polyamine biosynthesis, arginine => agmatine => putrescine => spermidine (module M00133, complete in this genome):
Step 1: L-Arginine => Agmatine. L-Arginine <=> Agmatine + CO2 (R00566, EC 4.1.1.19). Catalysed by arginine decarboxylase: speA (BAA_4197).
Step 2: Agmatine => Putrescine. Agmatine + H2O <=> Putrescine + Urea (R01157, EC 3.5.3.11). Catalysed by agmatinase: BAA_5643.
Step 3: New starting compound: S-Adenosyl-L-methionine => S-Adenosylmethioninamine. S-Adenosyl-L-methionine + H+ <=> S-Adenosylmethioninamine + CO2 (R00178, EC 4.1.1.50). Catalysed by S-adenosylmethionine decarboxylase: speD1 (BAA_4836), speD2 (BAA_5474).
Step 4: S-Adenosylmethioninamine + Putrescine => Spermidine. S-Adenosylmethioninamine + Putrescine <=> 5'-Methylthioadenosine + Spermidine (R01920, EC 2.5.1.16). Catalysed by spermidine synthase: BAA_5473, speE (BAA_5644).

Proline metabolism (module M00972, complete in this genome):
Step 1: L-Ornithine <=> L-Glutamate 5-semialdehyde. L-Ornithine + 2-Oxoglutarate <=> L-Glutamate 5-semialdehyde + L-Glutamate (R00667, EC 2.6.1.13). Catalysed by ornithine--oxo-acid transaminase: rocD (BAA_1236).
Step 2: L-Glutamate 5-semialdehyde <=> (S)-1-Pyrroline-5-carboxylate. L-Glutamate 5-semialdehyde <=> (S)-1-Pyrroline-5-carboxylate + H2O (R03314). Non-enzymatic.
Step 3: (S)-1-Pyrroline-5-carboxylate <=> L-Proline. L-Proline + NAD+ <=> (S)-1-Pyrroline-5-carboxylate + NADH + H+ (R01248, EC 1.5.1.2). Catalysed by pyrroline-5-carboxylate reductase: proC1 (BAA_3048), proC2 (BAA_3190), proC3 (BAA_4381). Alternatively: L-Proline + NADP+ <=> (S)-1-Pyrroline-5-carboxylate + NADPH + H+ (R01251, EC 1.5.1.2). Catalysed by pyrroline-5-carboxylate reductase: proC1, proC2, proC3.
Step 4: L-Proline => (S)-1-Pyrroline-5-carboxylate. L-Proline + Quinone <=> (S)-1-Pyrroline-5-carboxylate + Hydroquinone (R01253, EC 1.5.5.2). Catalysed by proline dehydrogenase: BAA_5284.

Proline biosynthesis, glutamate => proline (module M00015, complete in this genome):
Step 1: L-Glutamate => L-Glutamyl 5-phosphate. ATP + L-Glutamate <=> ADP + L-Glutamyl 5-phosphate (R00239, EC 2.7.2.11). Catalysed by glutamate 5-kinase: proB (BAA_3047).
Step 2: L-Glutamyl 5-phosphate => L-Glutamate 5-semialdehyde. L-Glutamate 5-semialdehyde + Orthophosphate + NADP+ <=> L-Glutamyl 5-phosphate + NADPH + H+ (R03313, EC 1.2.1.41). Catalysed by glutamate-5-semialdehyde dehydrogenase: proA (BAA_3046).
Step 3: L-Glutamate 5-semialdehyde <=> (S)-1-Pyrroline-5-carboxylate. L-Glutamate 5-semialdehyde <=> (S)-1-Pyrroline-5-carboxylate + H2O (R03314). Non-enzymatic.
Step 4: (S)-1-Pyrroline-5-carboxylate <=> L-Proline. Reaction R01251 (proC1, proC2, proC3), as in step 3 of module M00972.

GABA biosynthesis, eukaryotes, putrescine => GABA (module M00135, complete in this genome):
Step 1: Putrescine => N-Acetylputrescine. Reaction R01156. No gene is listed for this step.
Step 2: N-Acetylputrescine => N4-Acetylaminobutanal. N-Acetylputrescine + H2O + Oxygen <=> N4-Acetylaminobutanal + Ammonia + Hydrogen peroxide (R04025, EC 1.4.3.4). Catalysed by monoamine oxidase: BAA_1994, BAA_2089.
Step 3: N4-Acetylaminobutanal => 4-Acetamidobutanoate. N4-Acetylaminobutanal + NAD+ + H2O <=> 4-Acetamidobutanoate + NADH + H+ (R05050, EC 1.2.1.3). Catalysed by aldehyde dehydrogenase (NAD+): BAA_1364, BAA_2893, dhaS (BAA_3638).
Step 4: 4-Acetamidobutanoate => 4-Aminobutanoate. Reaction R01987. No gene is listed for this step.

Further reactions:
  L-Glutamate 5-semialdehyde => L-Glutamate. L-Glutamate 5-semialdehyde + NADP+ + H2O <=> L-Glutamate + NADPH + H+ (R13148, EC 1.2.1.88). Catalysed by 1-pyrroline-5-carboxylate dehydrogenase: BAA_0363.
  L-Arginine => L-Ornithine. L-Arginine + H2O <=> L-Ornithine + Urea (R00551, EC 3.5.3.1). Catalysed by arginase: rocF (BAA_0184).
  N(omega)-Hydroxyarginine => Nitric oxide. 2 N(omega)-Hydroxyarginine + Reduced flavodoxin + 2 Oxygen <=> 2 L-Citrulline + 2 Nitric oxide + Oxidized flavodoxin + 2 H2O (R11713, EC 1.14.14.47). Catalysed by nitric-oxide synthase, bacterial: nos (BAA_5726).
  4-Guanidinobutanamide => 4-Guanidinobutanoate. 4-Guanidinobutanamide + H2O <=> 4-Guanidinobutanoate + Ammonia (R03180, EC 3.5.1.4). Catalysed by amidase: BAA_1991, BAA_2138, BAA_2656.
  L-Arginine => N(omega)-Hydroxyarginine. 2 L-Arginine + 2 Reduced flavodoxin + 2 Oxygen <=> 2 N(omega)-Hydroxyarginine + 2 Oxidized flavodoxin + 2 H2O (R11712, EC 1.14.14.47). Catalysed by nitric-oxide synthase, bacterial: nos.
  4-Aminobutyraldehyde => 4-Aminobutanoate. 4-Aminobutyraldehyde + NADP+ + H2O <=> 4-Aminobutanoate + NADPH + H+ (R01986, EC 1.2.1.3). Catalysed by aldehyde dehydrogenase (NAD+): BAA_1364, BAA_2893, dhaS.
  4-Aminobutyraldehyde => 4-Aminobutanoate. 4-Aminobutyraldehyde + NAD+ + H2O <=> 4-Aminobutanoate + NADH + H+ (R02549, EC 1.2.1.3). Catalysed by aldehyde dehydrogenase (NAD+): BAA_1364, BAA_2893, dhaS.
  Putrescine => N-Acetylputrescine. Acetyl-CoA + Putrescine <=> CoA + N-Acetylputrescine (R01154, EC 2.3.1.57). Catalysed by diamine N-acetyltransferase: BAA_2093, BAA_3335, speG (BAA_5352).
  L-Glutamate 5-semialdehyde => L-Glutamate. L-Glutamate 5-semialdehyde + NAD+ + H2O <=> L-Glutamate + NADH + H+ (R00245, EC 1.2.1.88). Catalysed by 1-pyrroline-5-carboxylate dehydrogenase: BAA_0363.
  (S)-1-Pyrroline-5-carboxylate => L-Glutamate. (S)-1-Pyrroline-5-carboxylate + NAD+ + 2 H2O <=> L-Glutamate + NADH + H+ (R00707, EC 1.2.1.88). Catalysed by 1-pyrroline-5-carboxylate dehydrogenase: BAA_0363.
  L-Proline => Hydroxyproline. L-Proline + 2-Oxoglutarate + Oxygen <=> Hydroxyproline + Succinate + CO2 (R01252, EC 1.14.11.2). Catalysed by prolyl 4-hydroxylase: BAA_4476.
  L-1-Pyrroline-3-hydroxy-5-carboxylate => Hydroxyproline. Hydroxyproline + NAD+ <=> L-1-Pyrroline-3-hydroxy-5-carboxylate + NADH + H+ (R03291, EC 1.5.1.2). Catalysed by pyrroline-5-carboxylate reductase: proC1, proC2, proC3.
  L-1-Pyrroline-3-hydroxy-5-carboxylate => Hydroxyproline. Hydroxyproline + NADP+ <=> L-1-Pyrroline-3-hydroxy-5-carboxylate + NADPH + H+ (R03293, EC 1.5.1.2). Catalysed by pyrroline-5-carboxylate reductase: proC1, proC2, proC3.
  L-4-Hydroxyglutamate semialdehyde => L-erythro-4-Hydroxyglutamate. L-erythro-4-Hydroxyglutamate + NADH + H+ <=> L-4-Hydroxyglutamate semialdehyde + NAD+ + H2O (R05051, EC 1.2.1.88). Catalysed by 1-pyrroline-5-carboxylate dehydrogenase: BAA_0363.
  L-erythro-4-Hydroxyglutamate => (4R)-4-Hydroxy-2-oxoglutarate. L-erythro-4-Hydroxyglutamate + 2-Oxoglutarate <=> (4R)-4-Hydroxy-2-oxoglutarate + L-Glutamate (R05052, EC 2.6.1.1). Catalysed by aspartate aminotransferase: aspB (BAA_1635).
  L-erythro-4-Hydroxyglutamate => (4R)-4-Hydroxy-2-oxoglutarate. D-Aspartate + (4R)-4-Hydroxy-2-oxoglutarate <=> Oxaloacetate + L-erythro-4-Hydroxyglutamate (R05053, EC 2.6.1.21). Catalysed by D-alanine transaminase: dat1 (BAA_2318), dat2 (BAA_5498).
  L-1-Pyrroline-3-hydroxy-5-carboxylate => L-erythro-4-Hydroxyglutamate. L-1-Pyrroline-3-hydroxy-5-carboxylate + NAD+ + 2 H2O <=> L-erythro-4-Hydroxyglutamate + NADH + H+ (R04444, EC 1.2.1.88). Catalysed by 1-pyrroline-5-carboxylate dehydrogenase: BAA_0363.
  L-1-Pyrroline-3-hydroxy-5-carboxylate => L-erythro-4-Hydroxyglutamate. L-1-Pyrroline-3-hydroxy-5-carboxylate + NADP+ + 2 H2O <=> L-erythro-4-Hydroxyglutamate + NADPH + H+ (R04445, EC 1.2.1.88). Catalysed by 1-pyrroline-5-carboxylate dehydrogenase: BAA_0363.
  L-Proline <=> D-Proline (R01255, EC 5.1.1.4). Catalysed by proline racemase: BAA_1004, BAA_2896.
  Peptide => L-Proline. Peptide + H2O <=> L-Proline + Peptide (R00135, EC 3.4.11.5). Catalysed by proline iminopeptidase: BAA_2279, BAA_2751.

Modules complete in this genome:
  Polyamine biosynthesis, arginine => agmatine => putrescine => spermidine (M00133)
  GABA biosynthesis, eukaryotes, putrescine => GABA (M00135)
  Proline biosynthesis, glutamate => proline (M00015)
  Proline degradation, proline => glutamate (M00970)
  Proline metabolism (M00972)
